Reactions with no subsystem in an organism or community that the file does not name (part 3 of 7)
Subsystem of iMK_draft05 (jdtibochab/sensitivityAnalysis), a genome-scale metabolic model of an organism or community that the file does not name. It holds 583 reactions and 54 genes.

reaction | equation | compartment | EC | gene rule | PMID
PLA2PC_HDE_DHA_c_EXP_2: Phospholipase A2 (16:1(9Z)/22:6(4Z,7Z,10Z,13Z,16Z,19Z)) (phosphatidylcholine) | H2O + Phosphatidylcholine(16:1(9Z)/22:6(4Z,7Z,10Z,13Z,16Z,19Z)) → 1-16:1(9Z)-2-lysophosphatidylcholine + Cervonic acid, C22:6 n-3 + H+ | cytosol | - | CylT019863-RA or CylT019866-RA or CylT023476-RA or CylT025857-RA or CylT026847-RA or CylT026851-RA | -
PLA2PC_STC_MYRS_c_EXP_2: Phospholipase A2 (18:0/14:0) (phosphatidylcholine) | H2O + Phosphatidylcholine(18:0/14:0) → 1-18:0-2-lysophosphatidylcholine + H+ + Tetradecanoate (n-C14:0) | cytosol | - | CylT019863-RA or CylT019866-RA or CylT023476-RA or CylT025857-RA or CylT026847-RA or CylT026851-RA | -
PLA2PC_STC_PALM_c_EXP_2: Phospholipase A2 (18:0/16:0) (phosphatidylcholine) | H2O + Phosphatidylcholine(18:0/16:0) → 1-18:0-2-lysophosphatidylcholine + H+ + Hexadecanoate (n-C16:0) | cytosol | - | CylT019863-RA or CylT019866-RA or CylT023476-RA or CylT025857-RA or CylT026847-RA or CylT026851-RA | -
PLA2PC_STC_HDE_c_EXP_2: Phospholipase A2 (18:0/16:1(9Z)) (phosphatidylcholine) | H2O + Phosphatidylcholine(18:0/16:1(9Z)) → 1-18:0-2-lysophosphatidylcholine + H+ + Hexadecenoate (n-C16:1) | cytosol | - | CylT019863-RA or CylT019866-RA or CylT023476-RA or CylT025857-RA or CylT026847-RA or CylT026851-RA | -
PLA2PC_STC_STC_c_EXP_2: Phospholipase A2 (18:0/18:0) (phosphatidylcholine) | H2O + Phosphatidylcholine(18:0/18:0) → 1-18:0-2-lysophosphatidylcholine + H+ + Octadecanoate (n-C18:0) | cytosol | - | CylT019863-RA or CylT019866-RA or CylT023476-RA or CylT025857-RA or CylT026847-RA or CylT026851-RA | -
PLA2PC_STC_OLE_c_EXP_2: Phospholipase A2 (18:0/18:1(9Z)) (phosphatidylcholine) | H2O + Phosphatidylcholine(18:0/18:1(9Z)) → 1-18:0-2-lysophosphatidylcholine + H+ + Octadecenoate (n-C18:1) | cytosol | - | CylT019863-RA or CylT019866-RA or CylT023476-RA or CylT025857-RA or CylT026847-RA or CylT026851-RA | -
PLA2PC_STC_DHA_c_EXP_2: Phospholipase A2 (18:0/22:6(4Z,7Z,10Z,13Z,16Z,19Z)) (phosphatidylcholine) | H2O + Phosphatidylcholine(18:0/22:6(4Z,7Z,10Z,13Z,16Z,19Z)) → 1-18:0-2-lysophosphatidylcholine + Cervonic acid, C22:6 n-3 + H+ | cytosol | - | CylT019863-RA or CylT019866-RA or CylT023476-RA or CylT025857-RA or CylT026847-RA or CylT026851-RA | -
PLA2PC_OLE_MYRS_c_EXP_2: Phospholipase A2 (18:1(9Z)/14:0) (phosphatidylcholine) | H2O + Phosphatidylcholine(18:1(9Z)/14:0) → 1-18:1(9Z)-2-lysophosphatidylcholine + H+ + Tetradecanoate (n-C14:0) | cytosol | - | CylT019863-RA or CylT019866-RA or CylT023476-RA or CylT025857-RA or CylT026847-RA or CylT026851-RA | -
PLA2PC_OLE_PALM_c_EXP_2: Phospholipase A2 (18:1(9Z)/16:0) (phosphatidylcholine) | H2O + Phosphatidylcholine(18:1(9Z)/16:0) → 1-18:1(9Z)-2-lysophosphatidylcholine + H+ + Hexadecanoate (n-C16:0) | cytosol | - | CylT019863-RA or CylT019866-RA or CylT023476-RA or CylT025857-RA or CylT026847-RA or CylT026851-RA | -
PLA2PC_OLE_HDE_c_EXP_2: Phospholipase A2 (18:1(9Z)/16:1(9Z)) (phosphatidylcholine) | H2O + Phosphatidylcholine(18:1(9Z)/16:1(9Z)) → 1-18:1(9Z)-2-lysophosphatidylcholine + H+ + Hexadecenoate (n-C16:1) | cytosol | - | CylT019863-RA or CylT019866-RA or CylT023476-RA or CylT025857-RA or CylT026847-RA or CylT026851-RA | -
PLA2PC_OLE_STC_c_EXP_2: Phospholipase A2 (18:1(9Z)/18:0) (phosphatidylcholine) | H2O + Phosphatidylcholine(18:1(9Z)/18:0) → 1-18:1(9Z)-2-lysophosphatidylcholine + H+ + Octadecanoate (n-C18:0) | cytosol | - | CylT019863-RA or CylT019866-RA or CylT023476-RA or CylT025857-RA or CylT026847-RA or CylT026851-RA | -
PLA2PC_OLE_OLE_c_EXP_2: Phospholipase A2 (18:1(9Z)/18:1(9Z)) (phosphatidylcholine) | H2O + Phosphatidylcholine(18:1(9Z)/18:1(9Z)) → 1-18:1(9Z)-2-lysophosphatidylcholine + H+ + Octadecenoate (n-C18:1) | cytosol | - | CylT019863-RA or CylT019866-RA or CylT023476-RA or CylT025857-RA or CylT026847-RA or CylT026851-RA | -
PLA2PC_OLE_DHA_c_EXP_2: Phospholipase A2 (18:1(9Z)/22:6(4Z,7Z,10Z,13Z,16Z,19Z)) (phosphatidylcholine) | H2O + Phosphatidylcholine(18:1(9Z)/22:6(4Z,7Z,10Z,13Z,16Z,19Z)) → 1-18:1(9Z)-2-lysophosphatidylcholine + Cervonic acid, C22:6 n-3 + H+ | cytosol | - | CylT019863-RA or CylT019866-RA or CylT023476-RA or CylT025857-RA or CylT026847-RA or CylT026851-RA | -
PLA2PC_EPA_MYRS_c_EXP_2: Phospholipase A2 (20:5(5Z,8Z,11Z,14Z,17Z)/14:0) (phosphatidylcholine) | H2O + Phosphatidylcholine(20:5(5Z,8Z,11Z,14Z,17Z)/14:0) → 1-20:5(5Z,8Z,11Z,14Z,17Z)-2-lysophosphatidylcholine + H+ + Tetradecanoate (n-C14:0) | cytosol | - | CylT019863-RA or CylT019866-RA or CylT023476-RA or CylT025857-RA or CylT026847-RA or CylT026851-RA | -
PLA2PC_EPA_PALM_c_EXP_2: Phospholipase A2 (20:5(5Z,8Z,11Z,14Z,17Z)/16:0) (phosphatidylcholine) | H2O + Phosphatidylcholine(20:5(5Z,8Z,11Z,14Z,17Z)/16:0) → 1-20:5(5Z,8Z,11Z,14Z,17Z)-2-lysophosphatidylcholine + H+ + Hexadecanoate (n-C16:0) | cytosol | - | CylT019863-RA or CylT019866-RA or CylT023476-RA or CylT025857-RA or CylT026847-RA or CylT026851-RA | -
PLA2PC_EPA_HDE_c_EXP_2: Phospholipase A2 (20:5(5Z,8Z,11Z,14Z,17Z)/16:1(9Z)) (phosphatidylcholine) | H2O + Phosphatidylcholine(20:5(5Z,8Z,11Z,14Z,17Z)/16:1(9Z)) → 1-20:5(5Z,8Z,11Z,14Z,17Z)-2-lysophosphatidylcholine + H+ + Hexadecenoate (n-C16:1) | cytosol | - | CylT019863-RA or CylT019866-RA or CylT023476-RA or CylT025857-RA or CylT026847-RA or CylT026851-RA | -
PLA2PC_EPA_STC_c_EXP_2: Phospholipase A2 (20:5(5Z,8Z,11Z,14Z,17Z)/18:0) (phosphatidylcholine) | H2O + Phosphatidylcholine(20:5(5Z,8Z,11Z,14Z,17Z)/18:0) → 1-20:5(5Z,8Z,11Z,14Z,17Z)-2-lysophosphatidylcholine + H+ + Octadecanoate (n-C18:0) | cytosol | - | CylT019863-RA or CylT019866-RA or CylT023476-RA or CylT025857-RA or CylT026847-RA or CylT026851-RA | -
PLA2PC_EPA_OLE_c_EXP_2: Phospholipase A2 (20:5(5Z,8Z,11Z,14Z,17Z)/18:1(9Z)) (phosphatidylcholine) | H2O + Phosphatidylcholine(20:5(5Z,8Z,11Z,14Z,17Z)/18:1(9Z)) → 1-20:5(5Z,8Z,11Z,14Z,17Z)-2-lysophosphatidylcholine + H+ + Octadecenoate (n-C18:1) | cytosol | - | CylT019863-RA or CylT019866-RA or CylT023476-RA or CylT025857-RA or CylT026847-RA or CylT026851-RA | -
PLA2PC_EPA_DHA_c_EXP_2: Phospholipase A2 (20:5(5Z,8Z,11Z,14Z,17Z)/22:6(4Z,7Z,10Z,13Z,16Z,19Z)) (phosphatidylcholine) | H2O + Phosphatidylcholine(20:5(5Z,8Z,11Z,14Z,17Z)/22:6(4Z,7Z,10Z,13Z,16Z,19Z)) → 1-20:5(5Z,8Z,11Z,14Z,17Z)-2-lysophosphatidylcholine + Cervonic acid, C22:6 n-3 + H+ | cytosol | - | CylT019863-RA or CylT019866-RA or CylT023476-RA or CylT025857-RA or CylT026847-RA or CylT026851-RA | -
PLA2PC_DHA_MYRS_c_EXP_2: Phospholipase A2 (22:6(4Z,7Z,10Z,13Z,16Z,19Z)/14:0) (phosphatidylcholine) | H2O + Phosphatidylcholine(22:6(4Z,7Z,10Z,13Z,16Z,19Z)/14:0) → 1-22:6(4Z,7Z,10Z,13Z,16Z,19Z)-2-lysophosphatidylcholine + H+ + Tetradecanoate (n-C14:0) | cytosol | - | CylT019863-RA or CylT019866-RA or CylT023476-RA or CylT025857-RA or CylT026847-RA or CylT026851-RA | -
PLA2PC_DHA_PALM_c_EXP_2: Phospholipase A2 (22:6(4Z,7Z,10Z,13Z,16Z,19Z)/16:0) (phosphatidylcholine) | H2O + Phosphatidylcholine(22:6(4Z,7Z,10Z,13Z,16Z,19Z)/16:0) → 1-22:6(4Z,7Z,10Z,13Z,16Z,19Z)-2-lysophosphatidylcholine + H+ + Hexadecanoate (n-C16:0) | cytosol | - | CylT019863-RA or CylT019866-RA or CylT023476-RA or CylT025857-RA or CylT026847-RA or CylT026851-RA | -
PLA2PC_DHA_HDE_c_EXP_2: Phospholipase A2 (22:6(4Z,7Z,10Z,13Z,16Z,19Z)/16:1(9Z)) (phosphatidylcholine) | H2O + Phosphatidylcholine(22:6(4Z,7Z,10Z,13Z,16Z,19Z)/16:1(9Z)) → 1-22:6(4Z,7Z,10Z,13Z,16Z,19Z)-2-lysophosphatidylcholine + H+ + Hexadecenoate (n-C16:1) | cytosol | - | CylT019863-RA or CylT019866-RA or CylT023476-RA or CylT025857-RA or CylT026847-RA or CylT026851-RA | -
PLA2PC_DHA_STC_c_EXP_2: Phospholipase A2 (22:6(4Z,7Z,10Z,13Z,16Z,19Z)/18:0) (phosphatidylcholine) | H2O + Phosphatidylcholine(22:6(4Z,7Z,10Z,13Z,16Z,19Z)/18:0) → 1-22:6(4Z,7Z,10Z,13Z,16Z,19Z)-2-lysophosphatidylcholine + H+ + Octadecanoate (n-C18:0) | cytosol | - | CylT019863-RA or CylT019866-RA or CylT023476-RA or CylT025857-RA or CylT026847-RA or CylT026851-RA | -
PLA2PC_DHA_OLE_c_EXP_2: Phospholipase A2 (22:6(4Z,7Z,10Z,13Z,16Z,19Z)/18:1(9Z)) (phosphatidylcholine) | H2O + Phosphatidylcholine(22:6(4Z,7Z,10Z,13Z,16Z,19Z)/18:1(9Z)) → 1-22:6(4Z,7Z,10Z,13Z,16Z,19Z)-2-lysophosphatidylcholine + H+ + Octadecenoate (n-C18:1) | cytosol | - | CylT019863-RA or CylT019866-RA or CylT023476-RA or CylT025857-RA or CylT026847-RA or CylT026851-RA | -
PLA2PC_DHA_DHA_c_EXP_2: Phospholipase A2 (22:6(4Z,7Z,10Z,13Z,16Z,19Z)/22:6(4Z,7Z,10Z,13Z,16Z,19Z)) (phosphatidylcholine) | H2O + Phosphatidylcholine(22:6(4Z,7Z,10Z,13Z,16Z,19Z)/22:6(4Z,7Z,10Z,13Z,16Z,19Z)) → 1-22:6(4Z,7Z,10Z,13Z,16Z,19Z)-2-lysophosphatidylcholine + Cervonic acid, C22:6 n-3 + H+ | cytosol | - | CylT019863-RA or CylT019866-RA or CylT023476-RA or CylT025857-RA or CylT026847-RA or CylT026851-RA | -
PLA2PC_MYRS_LNA_c_EXP_2: Phospholipase A2 (14:0/18:2(9Z,12Z)) (phosphatidylcholine) | H2O + Phosphatidylcholine(14:0/18:2(9Z,12Z)) → 1-14:0-2-lysophosphatidylcholine + H+ + Linoleic acid (all cis C18:2) n-6 | cytosol | - | CylT019863-RA or CylT019866-RA or CylT023476-RA or CylT025857-RA or CylT026847-RA or CylT026851-RA | -
PLA2PC_PALM_LNA_c_EXP_2: Phospholipase A2 (16:0/18:2(9Z,12Z)) (phosphatidylcholine) | H2O + Phosphatidylcholine(16:0/18:2(9Z,12Z)) → 1-16:0-2-lysophosphatidylcholine + H+ + Linoleic acid (all cis C18:2) n-6 | cytosol | - | CylT019863-RA or CylT019866-RA or CylT023476-RA or CylT025857-RA or CylT026847-RA or CylT026851-RA | -
PLA2PC_HDE_LNA_c_EXP_2: Phospholipase A2 (16:1(9Z)/18:2(9Z,12Z)) (phosphatidylcholine) | H2O + Phosphatidylcholine(16:1(9Z)/18:2(9Z,12Z)) → 1-16:1(9Z)-2-lysophosphatidylcholine + H+ + Linoleic acid (all cis C18:2) n-6 | cytosol | - | CylT019863-RA or CylT019866-RA or CylT023476-RA or CylT025857-RA or CylT026847-RA or CylT026851-RA | -
PLA2PC_STC_LNA_c_EXP_2: Phospholipase A2 (18:0/18:2(9Z,12Z)) (phosphatidylcholine) | H2O + Phosphatidylcholine(18:0/18:2(9Z,12Z)) → 1-18:0-2-lysophosphatidylcholine + H+ + Linoleic acid (all cis C18:2) n-6 | cytosol | - | CylT019863-RA or CylT019866-RA or CylT023476-RA or CylT025857-RA or CylT026847-RA or CylT026851-RA | -
PLA2PC_LNA_MYRS_c_EXP_2: Phospholipase A2 (18:2(9Z,12Z)/14:0) (phosphatidylcholine) | H2O + Phosphatidylcholine(18:2(9Z,12Z)/14:0) → 1-18:2(9Z,12Z)-2-lysophosphatidylcholine + H+ + Tetradecanoate (n-C14:0) | cytosol | - | CylT019863-RA or CylT019866-RA or CylT023476-RA or CylT025857-RA or CylT026847-RA or CylT026851-RA | -
PLA2PC_LNA_PALM_c_EXP_2: Phospholipase A2 (18:2(9Z,12Z)/16:0) (phosphatidylcholine) | H2O + Phosphatidylcholine(18:2(9Z,12Z)/16:0) → 1-18:2(9Z,12Z)-2-lysophosphatidylcholine + H+ + Hexadecanoate (n-C16:0) | cytosol | - | CylT019863-RA or CylT019866-RA or CylT023476-RA or CylT025857-RA or CylT026847-RA or CylT026851-RA | -
PLA2PC_LNA_HDE_c_EXP_2: Phospholipase A2 (18:2(9Z,12Z)/16:1(9Z)) (phosphatidylcholine) | H2O + Phosphatidylcholine(18:2(9Z,12Z)/16:1(9Z)) → 1-18:2(9Z,12Z)-2-lysophosphatidylcholine + H+ + Hexadecenoate (n-C16:1) | cytosol | - | CylT019863-RA or CylT019866-RA or CylT023476-RA or CylT025857-RA or CylT026847-RA or CylT026851-RA | -
PLA2PC_LNA_STC_c_EXP_2: Phospholipase A2 (18:2(9Z,12Z)/18:0) (phosphatidylcholine) | H2O + Phosphatidylcholine(18:2(9Z,12Z)/18:0) → 1-18:2(9Z,12Z)-2-lysophosphatidylcholine + H+ + Octadecanoate (n-C18:0) | cytosol | - | CylT019863-RA or CylT019866-RA or CylT023476-RA or CylT025857-RA or CylT026847-RA or CylT026851-RA | -
PLA2PC_LNA_OLE_c_EXP_2: Phospholipase A2 (18:2(9Z,12Z)/18:1(9Z)) (phosphatidylcholine) | H2O + Phosphatidylcholine(18:2(9Z,12Z)/18:1(9Z)) → 1-18:2(9Z,12Z)-2-lysophosphatidylcholine + H+ + Octadecenoate (n-C18:1) | cytosol | - | CylT019863-RA or CylT019866-RA or CylT023476-RA or CylT025857-RA or CylT026847-RA or CylT026851-RA | -
PLA2PC_LNA_LNA_c_EXP_2: Phospholipase A2 (18:2(9Z,12Z)/18:2(9Z,12Z) (phosphatidylcholine) | H2O + Phosphatidylcholine(18:2(9Z,12Z)/18:2(9Z,12Z)) → 1-18:2(9Z,12Z)-2-lysophosphatidylcholine + H+ + Linoleic acid (all cis C18:2) n-6 | cytosol | - | CylT019863-RA or CylT019866-RA or CylT023476-RA or CylT025857-RA or CylT026847-RA or CylT026851-RA | -
PLA2PC_OLE_LNA_c_EXP_2: Phospholipase A2 (18:1(9Z)/18:2(9Z,12Z)) (phosphatidylcholine) | H2O + Phosphatidylcholine(18:1(9Z)/18:2(9Z,12Z)) → 1-18:1(9Z)-2-lysophosphatidylcholine + H+ + Linoleic acid (all cis C18:2) n-6 | cytosol | - | CylT019863-RA or CylT019866-RA or CylT023476-RA or CylT025857-RA or CylT026847-RA or CylT026851-RA | -
PLA2PC_LNA_DHA_c_EXP_2: Phospholipase A2 (18:2(9Z,12Z)/22:6(4Z,7Z,10Z,13Z,16Z,19Z)) (phosphatidylcholine) | H2O + Phosphatidylcholine(18:2(9Z,12Z)/22:6(4Z,7Z,10Z,13Z,16Z,19Z)) → 1-18:2(9Z,12Z)-2-lysophosphatidylcholine + Cervonic acid, C22:6 n-3 + H+ | cytosol | - | CylT019863-RA or CylT019866-RA or CylT023476-RA or CylT025857-RA or CylT026847-RA or CylT026851-RA | -
PLA2PC_EPA_LNA_c_EXP_2: Phospholipase A2 (20:5(5Z,8Z,11Z,14Z,17Z)/18:2(9Z,12Z)) (phosphatidylcholine) | H2O + Phosphatidylcholine(20:5(5Z,8Z,11Z,14Z,17Z)/18:2(9Z,12Z)) → 1-20:5(5Z,8Z,11Z,14Z,17Z)-2-lysophosphatidylcholine + H+ + Linoleic acid (all cis C18:2) n-6 | cytosol | - | CylT019863-RA or CylT019866-RA or CylT023476-RA or CylT025857-RA or CylT026847-RA or CylT026851-RA | -
PLA2PC_DHA_LNA_c_EXP_2: Phospholipase A2 (22:6(4Z,7Z,10Z,13Z,16Z,19Z)/18:2(9Z,12Z)) (phosphatidylcholine) | H2O + Phosphatidylcholine(22:6(4Z,7Z,10Z,13Z,16Z,19Z)/18:2(9Z,12Z)) → 1-22:6(4Z,7Z,10Z,13Z,16Z,19Z)-2-lysophosphatidylcholine + H+ + Linoleic acid (all cis C18:2) n-6 | cytosol | - | CylT019863-RA or CylT019866-RA or CylT023476-RA or CylT025857-RA or CylT026847-RA or CylT026851-RA | -
PLA2PC_MYRS_ALNA_c_EXP_2: Phospholipase A2 (14:0/18:3(9Z,12Z,15Z)) (phosphatidylcholine) | H2O + Phosphatidylcholine(14:0/18:3(9Z,12Z,15Z)) → 1-14:0-2-lysophosphatidylcholine + Alpha-Linolenic acid, C18:3, n-3 + H+ | cytosol | - | CylT019863-RA or CylT019866-RA or CylT023476-RA or CylT025857-RA or CylT026847-RA or CylT026851-RA | -
PLA2PC_PALM_ALNA_c_EXP_2: Phospholipase A2 (16:0/18:3(9Z,12Z,15Z)) (phosphatidylcholine) | H2O + Phosphatidylcholine(16:0/18:3(9Z,12Z,15Z)) → 1-16:0-2-lysophosphatidylcholine + Alpha-Linolenic acid, C18:3, n-3 + H+ | cytosol | - | CylT019863-RA or CylT019866-RA or CylT023476-RA or CylT025857-RA or CylT026847-RA or CylT026851-RA | -
PLA2PC_HDE_ALNA_c_EXP_2: Phospholipase A2 (16:1(9Z)/18:3(9Z,12Z,15Z)) (phosphatidylcholine) | H2O + Phosphatidylcholine(16:1(9Z)/18:3(9Z,12Z,15Z)) → 1-16:1(9Z)-2-lysophosphatidylcholine + Alpha-Linolenic acid, C18:3, n-3 + H+ | cytosol | - | CylT019863-RA or CylT019866-RA or CylT023476-RA or CylT025857-RA or CylT026847-RA or CylT026851-RA | -
PLA2PC_STC_ALNA_c_EXP_2: Phospholipase A2 (18:0/18:3(9Z,12Z,15Z)) (phosphatidylcholine) | H2O + Phosphatidylcholine(18:0/18:3(9Z,12Z,15Z)) → 1-18:0-2-lysophosphatidylcholine + Alpha-Linolenic acid, C18:3, n-3 + H+ | cytosol | - | CylT019863-RA or CylT019866-RA or CylT023476-RA or CylT025857-RA or CylT026847-RA or CylT026851-RA | -
PLA2PC_LNA_ALNA_c_EXP_2: Phospholipase A2 (18:2(9Z,12Z)/18:3(9Z,12Z,15Z)) (phosphatidylcholine) | H2O + Phosphatidylcholine(18:2(9Z,12Z)/18:3(9Z,12Z,15Z)) → 1-18:2(9Z,12Z)-2-lysophosphatidylcholine + Alpha-Linolenic acid, C18:3, n-3 + H+ | cytosol | - | CylT019863-RA or CylT019866-RA or CylT023476-RA or CylT025857-RA or CylT026847-RA or CylT026851-RA | -
PLA2PC_OLE_ALNA_c_EXP_2: Phospholipase A2 (18:1(9Z)/18:3(9Z,12Z,15Z)) (phosphatidylcholine) | H2O + Phosphatidylcholine(18:1(9Z)/18:3(9Z,12Z,15Z)) → 1-18:1(9Z)-2-lysophosphatidylcholine + Alpha-Linolenic acid, C18:3, n-3 + H+ | cytosol | - | CylT019863-RA or CylT019866-RA or CylT023476-RA or CylT025857-RA or CylT026847-RA or CylT026851-RA | -
PLA2PC_EPA_ALNA_c_EXP_2: Phospholipase A2 (20:5(5Z,8Z,11Z,14Z,17Z)/18:3(9Z,12Z,15Z)) (phosphatidylcholine) | H2O + Phosphatidylcholine(20:5(5Z,8Z,11Z,14Z,17Z)/18:3(9Z,12Z,15Z)) → 1-20:5(5Z,8Z,11Z,14Z,17Z)-2-lysophosphatidylcholine + Alpha-Linolenic acid, C18:3, n-3 + H+ | cytosol | - | CylT019863-RA or CylT019866-RA or CylT023476-RA or CylT025857-RA or CylT026847-RA or CylT026851-RA | -
PLA2PC_DHA_ALNA_c_EXP_2: Phospholipase A2 (22:6(4Z,7Z,10Z,13Z,16Z,19Z)/18:3(9Z,12Z,15Z)) (phosphatidylcholine) | H2O + Phosphatidylcholine(22:6(4Z,7Z,10Z,13Z,16Z,19Z)/18:3(9Z,12Z,15Z)) → 1-22:6(4Z,7Z,10Z,13Z,16Z,19Z)-2-lysophosphatidylcholine + Alpha-Linolenic acid, C18:3, n-3 + H+ | cytosol | - | CylT019863-RA or CylT019866-RA or CylT023476-RA or CylT025857-RA or CylT026847-RA or CylT026851-RA | -
PLA2PC_MYRS_ARA_c_EXP_2: Phospholipase A2 (14:0/20:4(5Z,8Z,11Z,14Z)) (phosphatidylcholine) | H2O + Phosphatidylcholine(14:0/20:4(5Z,8Z,11Z,14Z)) → 1-14:0-2-lysophosphatidylcholine + Arachidonic acid + H+ | cytosol | - | CylT019863-RA or CylT019866-RA or CylT023476-RA or CylT025857-RA or CylT026847-RA or CylT026851-RA | -
PLA2PC_PALM_ARA_c_EXP_2: Phospholipase A2 (16:0/20:4(5Z,8Z,11Z,14Z)) (phosphatidylcholine) | H2O + Phosphatidylcholine(16:0/20:4(5Z,8Z,11Z,14Z)) → 1-16:0-2-lysophosphatidylcholine + Arachidonic acid + H+ | cytosol | - | CylT019863-RA or CylT019866-RA or CylT023476-RA or CylT025857-RA or CylT026847-RA or CylT026851-RA | -
PLA2PC_HDE_ARA_c_EXP_2: Phospholipase A2 (16:1(9Z)/20:4(5Z,8Z,11Z,14Z)) (phosphatidylcholine) | H2O + Phosphatidylcholine(16:1(9Z)/20:4(5Z,8Z,11Z,14Z)) → 1-16:1(9Z)-2-lysophosphatidylcholine + Arachidonic acid + H+ | cytosol | - | CylT019863-RA or CylT019866-RA or CylT023476-RA or CylT025857-RA or CylT026847-RA or CylT026851-RA | -
PLA2PC_STC_ARA_c_EXP_2: Phospholipase A2 (18:0/20:4(5Z,8Z,11Z,14Z)) (phosphatidylcholine) | H2O + Phosphatidylcholine(18:0/20:4(5Z,8Z,11Z,14Z)) → 1-18:0-2-lysophosphatidylcholine + Arachidonic acid + H+ | cytosol | - | CylT019863-RA or CylT019866-RA or CylT023476-RA or CylT025857-RA or CylT026847-RA or CylT026851-RA | -
PLA2PC_LNA_ARA_c_EXP_2: Phospholipase A2 (18:2(9Z,12Z)/20:4(5Z,8Z,11Z,14Z)) (phosphatidylcholine) | H2O + Phosphatidylcholine(18:2(9Z,12Z)/20:4(5Z,8Z,11Z,14Z)) → 1-18:2(9Z,12Z)-2-lysophosphatidylcholine + Arachidonic acid + H+ | cytosol | - | CylT019863-RA or CylT019866-RA or CylT023476-RA or CylT025857-RA or CylT026847-RA or CylT026851-RA | -
PLA2PC_OLE_ARA_c_EXP_2: Phospholipase A2 (18:1(9Z)/20:4(5Z,8Z,11Z,14Z)) (phosphatidylcholine) | H2O + Phosphatidylcholine(18:1(9Z)/20:4(5Z,8Z,11Z,14Z)) → 1-18:1(9Z)-2-lysophosphatidylcholine + Arachidonic acid + H+ | cytosol | - | CylT019863-RA or CylT019866-RA or CylT023476-RA or CylT025857-RA or CylT026847-RA or CylT026851-RA | -
PLA2PC_EPA_ARA_c_EXP_2: Phospholipase A2 (20:5(5Z,8Z,11Z,14Z,17Z)/20:4(5Z,8Z,11Z,14Z)) (phosphatidylcholine) | H2O + Phosphatidylcholine(20:5(5Z,8Z,11Z,14Z,17Z)/20:4(5Z,8Z,11Z,14Z)) → 1-20:5(5Z,8Z,11Z,14Z,17Z)-2-lysophosphatidylcholine + Arachidonic acid + H+ | cytosol | - | CylT019863-RA or CylT019866-RA or CylT023476-RA or CylT025857-RA or CylT026847-RA or CylT026851-RA | -
PLA2PC_DHA_ARA_c_EXP_2: Phospholipase A2 (22:6(4Z,7Z,10Z,13Z,16Z,19Z)/20:4(5Z,8Z,11Z,14Z)) (phosphatidylcholine) | H2O + Phosphatidylcholine(22:6(4Z,7Z,10Z,13Z,16Z,19Z)/20:4(5Z,8Z,11Z,14Z)) → 1-22:6(4Z,7Z,10Z,13Z,16Z,19Z)-2-lysophosphatidylcholine + Arachidonic acid + H+ | cytosol | - | CylT019863-RA or CylT019866-RA or CylT023476-RA or CylT025857-RA or CylT026847-RA or CylT026851-RA | -
PLA2PE_MYRS_MYRS_c_EXP_2: Phospholipase A2 (14:0/14:0) (phosphatidylethanolamine) | H2O + Phosphatidylethanolamine (ditetradecanoyl, n-C14:0) → 1-Acyl-sn-glycero-3-phosphoethanolamine (n-C14:0) + H+ + Tetradecanoate (n-C14:0) | cytosol | - | CylT019863-RA or CylT019866-RA or CylT023476-RA or CylT025857-RA or CylT026847-RA or CylT026851-RA | -
PLA2PE_MYRS_PALM_c_EXP_2: Phospholipase A2 (14:0/16:0) (phosphatidylethanolamine) | H2O + Phosphatidylethanolamine(14:0/16:0) → 1-Acyl-sn-glycero-3-phosphoethanolamine (n-C14:0) + H+ + Hexadecanoate (n-C16:0) | cytosol | - | CylT019863-RA or CylT019866-RA or CylT023476-RA or CylT025857-RA or CylT026847-RA or CylT026851-RA | -
PLA2PE_MYRS_HDE_c_EXP_2: Phospholipase A2 (14:0/16:1(9Z)) (phosphatidylethanolamine) | H2O + Phosphatidylethanolamine(14:0/16:1(9Z)) → 1-Acyl-sn-glycero-3-phosphoethanolamine (n-C14:0) + H+ + Hexadecenoate (n-C16:1) | cytosol | - | CylT019863-RA or CylT019866-RA or CylT023476-RA or CylT025857-RA or CylT026847-RA or CylT026851-RA | -
PLA2PE_MYRS_STC_c_EXP_2: Phospholipase A2 (14:0/18:0) (phosphatidylethanolamine) | H2O + Phosphatidylethanolamine(14:0/18:0) → 1-Acyl-sn-glycero-3-phosphoethanolamine (n-C14:0) + H+ + Octadecanoate (n-C18:0) | cytosol | - | CylT019863-RA or CylT019866-RA or CylT023476-RA or CylT025857-RA or CylT026847-RA or CylT026851-RA | -
PLA2PE_MYRS_OLE_c_EXP_2: Phospholipase A2 (14:0/18:1(9Z)) (phosphatidylethanolamine) | H2O + Phosphatidylethanolamine(14:0/18:1(9Z)) → 1-Acyl-sn-glycero-3-phosphoethanolamine (n-C14:0) + H+ + Octadecenoate (n-C18:1) | cytosol | - | CylT019863-RA or CylT019866-RA or CylT023476-RA or CylT025857-RA or CylT026847-RA or CylT026851-RA | -
PLA2PE_MYRS_EPA_c_EXP_2: Phospholipase A2 (14:0/20:5(5Z,8Z,11Z,14Z,17Z)) (phosphatidylethanolamine) | H2O + Phosphatidylethanolamine(14:0/20:5(5Z,8Z,11Z,14Z,17Z)) → 1-Acyl-sn-glycero-3-phosphoethanolamine (n-C14:0) + H+ + Timnodonic acid C20:5, n-3 | cytosol | - | CylT019863-RA or CylT019866-RA or CylT023476-RA or CylT025857-RA or CylT026847-RA or CylT026851-RA | -
PLA2PE_MYRS_DHA_c_EXP_2: Phospholipase A2 (14:0/22:6(4Z,7Z,10Z,13Z,16Z,19Z)) (phosphatidylethanolamine) | H2O + Phosphatidylethanolamine(14:0/22:6(4Z,7Z,10Z,13Z,16Z,19Z)) → 1-Acyl-sn-glycero-3-phosphoethanolamine (n-C14:0) + Cervonic acid, C22:6 n-3 + H+ | cytosol | - | CylT019863-RA or CylT019866-RA or CylT023476-RA or CylT025857-RA or CylT026847-RA or CylT026851-RA | -
PLA2PE_PALM_MYRS_c_EXP_2: Phospholipase A2 (16:0/14:0) (phosphatidylethanolamine) | H2O + Phosphatidylethanolamine(16:0/14:0) → 1-Acyl-sn-glycero-3-phosphoethanolamine (n-C16:0) + H+ + Tetradecanoate (n-C14:0) | cytosol | - | CylT019863-RA or CylT019866-RA or CylT023476-RA or CylT025857-RA or CylT026847-RA or CylT026851-RA | -
PLA2PE_PALM_PALM_c_EXP_2: Phospholipase A2 (16:0/16:0) (phosphatidylethanolamine) | H2O + Phosphatidylethanolamine (dihexadecanoyl, n-C16:0) → 1-Acyl-sn-glycero-3-phosphoethanolamine (n-C16:0) + H+ + Hexadecanoate (n-C16:0) | cytosol | - | CylT019863-RA or CylT019866-RA or CylT023476-RA or CylT025857-RA or CylT026847-RA or CylT026851-RA | -
PLA2PE_PALM_HDE_c_EXP_2: Phospholipase A2 (16:0/16:1(9Z)) (phosphatidylethanolamine) | H2O + Phosphatidylethanolamine(16:0/16:1(9Z)) → 1-Acyl-sn-glycero-3-phosphoethanolamine (n-C16:0) + H+ + Hexadecenoate (n-C16:1) | cytosol | - | CylT019863-RA or CylT019866-RA or CylT023476-RA or CylT025857-RA or CylT026847-RA or CylT026851-RA | -
PLA2PE_PALM_STC_c_EXP_2: Phospholipase A2 (16:0/18:0) (phosphatidylethanolamine) | H2O + Phosphatidylethanolamine(16:0/18:0) → 1-Acyl-sn-glycero-3-phosphoethanolamine (n-C16:0) + H+ + Octadecanoate (n-C18:0) | cytosol | - | CylT019863-RA or CylT019866-RA or CylT023476-RA or CylT025857-RA or CylT026847-RA or CylT026851-RA | -
PLA2PE_PALM_OLE_c_EXP_2: Phospholipase A2 (16:0/18:1(9Z)) (phosphatidylethanolamine) | H2O + Phosphatidylethanolamine(16:0/18:1(9Z)) → 1-Acyl-sn-glycero-3-phosphoethanolamine (n-C16:0) + H+ + Octadecenoate (n-C18:1) | cytosol | - | CylT019863-RA or CylT019866-RA or CylT023476-RA or CylT025857-RA or CylT026847-RA or CylT026851-RA | -
PLA2PE_PALM_EPA_c_EXP_2: Phospholipase A2 (16:0/20:5(5Z,8Z,11Z,14Z,17Z)) (phosphatidylethanolamine) | H2O + Phosphatidylethanolamine(16:0/20:5(5Z,8Z,11Z,14Z,17Z)) → 1-Acyl-sn-glycero-3-phosphoethanolamine (n-C16:0) + H+ + Timnodonic acid C20:5, n-3 | cytosol | - | CylT019863-RA or CylT019866-RA or CylT023476-RA or CylT025857-RA or CylT026847-RA or CylT026851-RA | -
PLA2PE_PALM_DHA_c_EXP_2: Phospholipase A2 (16:0/22:6(4Z,7Z,10Z,13Z,16Z,19Z)) (phosphatidylethanolamine) | H2O + Phosphatidylethanolamine(16:0/22:6(4Z,7Z,10Z,13Z,16Z,19Z)) → 1-Acyl-sn-glycero-3-phosphoethanolamine (n-C16:0) + Cervonic acid, C22:6 n-3 + H+ | cytosol | - | CylT019863-RA or CylT019866-RA or CylT023476-RA or CylT025857-RA or CylT026847-RA or CylT026851-RA | -
PLA2PE_HDE_MYRS_c_EXP_2: Phospholipase A2 (16:1(9Z)/14:0) (phosphatidylethanolamine) | H2O + Phosphatidylethanolamine(16:1(9Z)/14:0) → 1-Acyl-sn-glycero-3-phosphoethanolamine (n-C16:1) + H+ + Tetradecanoate (n-C14:0) | cytosol | - | CylT019863-RA or CylT019866-RA or CylT023476-RA or CylT025857-RA or CylT026847-RA or CylT026851-RA | -
PLA2PE_HDE_PALM_c_EXP_2: Phospholipase A2 (16:1(9Z)/16:0) (phosphatidylethanolamine) | H2O + Phosphatidylethanolamine(16:1(9Z)/16:0) → 1-Acyl-sn-glycero-3-phosphoethanolamine (n-C16:1) + H+ + Hexadecanoate (n-C16:0) | cytosol | - | CylT019863-RA or CylT019866-RA or CylT023476-RA or CylT025857-RA or CylT026847-RA or CylT026851-RA | -
PLA2PE_HDE_HDE_c_EXP_2: Phospholipase A2 (16:1(9Z)/16:1(9Z)) (phosphatidylethanolamine) | H2O + Phosphatidylethanolamine (dihexadec-9enoyl, n-C16:1) → 1-Acyl-sn-glycero-3-phosphoethanolamine (n-C16:1) + H+ + Hexadecenoate (n-C16:1) | cytosol | - | CylT019863-RA or CylT019866-RA or CylT023476-RA or CylT025857-RA or CylT026847-RA or CylT026851-RA | -
PLA2PE_HDE_STC_c_EXP_2: Phospholipase A2 (16:1(9Z)/18:0) (phosphatidylethanolamine) | H2O + Phosphatidylethanolamine(16:1(9Z)/18:0) → 1-Acyl-sn-glycero-3-phosphoethanolamine (n-C16:1) + H+ + Octadecanoate (n-C18:0) | cytosol | - | CylT019863-RA or CylT019866-RA or CylT023476-RA or CylT025857-RA or CylT026847-RA or CylT026851-RA | -
PLA2PE_HDE_OLE_c_EXP_2: Phospholipase A2 (16:1(9Z)/18:1(9Z)) (phosphatidylethanolamine) | H2O + Phosphatidylethanolamine(16:1(9Z)/18:1(9Z)) → 1-Acyl-sn-glycero-3-phosphoethanolamine (n-C16:1) + H+ + Octadecenoate (n-C18:1) | cytosol | - | CylT019863-RA or CylT019866-RA or CylT023476-RA or CylT025857-RA or CylT026847-RA or CylT026851-RA | -
PLA2PE_HDE_EPA_c_EXP_2: Phospholipase A2 (16:1(9Z)/20:5(5Z,8Z,11Z,14Z,17Z)) (phosphatidylethanolamine) | H2O + Phosphatidylethanolamine(16:1(9Z)/20:5(5Z,8Z,11Z,14Z,17Z)) → 1-Acyl-sn-glycero-3-phosphoethanolamine (n-C16:1) + H+ + Timnodonic acid C20:5, n-3 | cytosol | - | CylT019863-RA or CylT019866-RA or CylT023476-RA or CylT025857-RA or CylT026847-RA or CylT026851-RA | -
PLA2PE_HDE_DHA_c_EXP_2: Phospholipase A2 (16:1(9Z)/22:6(4Z,7Z,10Z,13Z,16Z,19Z)) (phosphatidylethanolamine) | H2O + Phosphatidylethanolamine(16:1(9Z)/22:6(4Z,7Z,10Z,13Z,16Z,19Z)) → 1-Acyl-sn-glycero-3-phosphoethanolamine (n-C16:1) + Cervonic acid, C22:6 n-3 + H+ | cytosol | - | CylT019863-RA or CylT019866-RA or CylT023476-RA or CylT025857-RA or CylT026847-RA or CylT026851-RA | -
PLA2PE_STC_MYRS_c_EXP_2: Phospholipase A2 (18:0/14:0) (phosphatidylethanolamine) | H2O + Phosphatidylethanolamine(18:0/14:0) → 1-Acyl-sn-glycero-3-phosphoethanolamine (n-C18:0) + H+ + Tetradecanoate (n-C14:0) | cytosol | - | CylT019863-RA or CylT019866-RA or CylT023476-RA or CylT025857-RA or CylT026847-RA or CylT026851-RA | -
PLA2PE_STC_PALM_c_EXP_2: Phospholipase A2 (18:0/16:0) (phosphatidylethanolamine) | H2O + Phosphatidylethanolamine(18:0/16:0) → 1-Acyl-sn-glycero-3-phosphoethanolamine (n-C18:0) + H+ + Hexadecanoate (n-C16:0) | cytosol | - | CylT019863-RA or CylT019866-RA or CylT023476-RA or CylT025857-RA or CylT026847-RA or CylT026851-RA | -
PLA2PE_STC_HDE_c_EXP_2: Phospholipase A2 (18:0/16:1(9Z)) (phosphatidylethanolamine) | H2O + Phosphatidylethanolamine(18:0/16:1(9Z)) → 1-Acyl-sn-glycero-3-phosphoethanolamine (n-C18:0) + H+ + Hexadecenoate (n-C16:1) | cytosol | - | CylT019863-RA or CylT019866-RA or CylT023476-RA or CylT025857-RA or CylT026847-RA or CylT026851-RA | -
PLA2PE_STC_STC_c_EXP_2: Phospholipase A2 (18:0/18:0) (phosphatidylethanolamine) | H2O + Phosphatidylethanolamine (dioctadecanoyl, n-C18:0) → 1-Acyl-sn-glycero-3-phosphoethanolamine (n-C18:0) + H+ + Octadecanoate (n-C18:0) | cytosol | - | CylT019863-RA or CylT019866-RA or CylT023476-RA or CylT025857-RA or CylT026847-RA or CylT026851-RA | -
PLA2PE_STC_OLE_c_EXP_2: Phospholipase A2 (18:0/18:1(9Z)) (phosphatidylethanolamine) | H2O + Phosphatidylethanolamine (18:0/18:1(9Z)) → 1-Acyl-sn-glycero-3-phosphoethanolamine (n-C18:0) + H+ + Octadecenoate (n-C18:1) | cytosol | - | CylT019863-RA or CylT019866-RA or CylT023476-RA or CylT025857-RA or CylT026847-RA or CylT026851-RA | -
PLA2PE_STC_EPA_c_EXP_2: Phospholipase A2 (18:0/20:5(5Z,8Z,11Z,14Z,17Z)) (phosphatidylethanolamine) | H2O + Phosphatidylethanolamine(18:0/20:5(5Z,8Z,11Z,14Z,17Z)) → 1-Acyl-sn-glycero-3-phosphoethanolamine (n-C18:0) + H+ + Timnodonic acid C20:5, n-3 | cytosol | - | CylT019863-RA or CylT019866-RA or CylT023476-RA or CylT025857-RA or CylT026847-RA or CylT026851-RA | -
PLA2PE_STC_DHA_c_EXP_2: Phospholipase A2 (18:0/22:6(4Z,7Z,10Z,13Z,16Z,19Z)) (phosphatidylethanolamine) | H2O + Phosphatidylethanolamine(18:0/22:6(4Z,7Z,10Z,13Z,16Z,19Z)) → 1-Acyl-sn-glycero-3-phosphoethanolamine (n-C18:0) + Cervonic acid, C22:6 n-3 + H+ | cytosol | - | CylT019863-RA or CylT019866-RA or CylT023476-RA or CylT025857-RA or CylT026847-RA or CylT026851-RA | -
PLA2PE_OLE_MYRS_c_EXP_2: Phospholipase A2 (18:1(9Z)/14:0) (phosphatidylethanolamine) | H2O + Phosphatidylethanolamine(18:1(9Z)/14:0) → 1-Acyl-sn-glycero-3-phosphoethanolamine (n-C18:1) + H+ + Tetradecanoate (n-C14:0) | cytosol | - | CylT019863-RA or CylT019866-RA or CylT023476-RA or CylT025857-RA or CylT026847-RA or CylT026851-RA | -
PLA2PE_OLE_PALM_c_EXP_2: Phospholipase A2 (18:1(9Z)/16:0) (phosphatidylethanolamine) | H2O + Phosphatidylethanolamine(18:1(9Z)/16:0) → 1-Acyl-sn-glycero-3-phosphoethanolamine (n-C18:1) + H+ + Hexadecanoate (n-C16:0) | cytosol | - | CylT019863-RA or CylT019866-RA or CylT023476-RA or CylT025857-RA or CylT026847-RA or CylT026851-RA | -
PLA2PE_OLE_HDE_c_EXP_2: Phospholipase A2 (18:1(9Z)/16:1(9Z)) (phosphatidylethanolamine) | H2O + Phosphatidylethanolamine(18:1(9Z)/16:1(9Z)) → 1-Acyl-sn-glycero-3-phosphoethanolamine (n-C18:1) + H+ + Hexadecenoate (n-C16:1) | cytosol | - | CylT019863-RA or CylT019866-RA or CylT023476-RA or CylT025857-RA or CylT026847-RA or CylT026851-RA | -
PLA2PE_OLE_STC_c_EXP_2: Phospholipase A2 (18:1(9Z)/18:0) (phosphatidylethanolamine) | H2O + Phosphatidylethanolamine(18:1(9Z)/18:0) → 1-Acyl-sn-glycero-3-phosphoethanolamine (n-C18:1) + H+ + Octadecanoate (n-C18:0) | cytosol | - | CylT019863-RA or CylT019866-RA or CylT023476-RA or CylT025857-RA or CylT026847-RA or CylT026851-RA | -
PLA2PE_OLE_OLE_c_EXP_2: Phospholipase A2 (18:1(9Z)/18:1(9Z)) (phosphatidylethanolamine) | H2O + Phosphatidylethanolamine(18:1(9Z)/18:1(9Z)) → 1-Acyl-sn-glycero-3-phosphoethanolamine (n-C18:1) + H+ + Octadecenoate (n-C18:1) | cytosol | - | CylT019863-RA or CylT019866-RA or CylT023476-RA or CylT025857-RA or CylT026847-RA or CylT026851-RA | -
PLA2PE_OLE_EPA_c_EXP_2: Phospholipase A2 (18:1(9Z)/20:5(5Z,8Z,11Z,14Z,17Z)) (phosphatidylethanolamine) | H2O + Phosphatidylethanolamine(18:1(9Z)/20:5(5Z,8Z,11Z,14Z,17Z)) → 1-Acyl-sn-glycero-3-phosphoethanolamine (n-C18:1) + H+ + Timnodonic acid C20:5, n-3 | cytosol | - | CylT019863-RA or CylT019866-RA or CylT023476-RA or CylT025857-RA or CylT026847-RA or CylT026851-RA | -
PLA2PE_OLE_DHA_c_EXP_2: Phospholipase A2 (18:1(9Z)/22:6(4Z,7Z,10Z,13Z,16Z,19Z)) (phosphatidylethanolamine) | H2O + Phosphatidylethanolamine(18:1(9Z)/22:6(4Z,7Z,10Z,13Z,16Z,19Z)) → 1-Acyl-sn-glycero-3-phosphoethanolamine (n-C18:1) + Cervonic acid, C22:6 n-3 + H+ | cytosol | - | CylT019863-RA or CylT019866-RA or CylT023476-RA or CylT025857-RA or CylT026847-RA or CylT026851-RA | -
PLA2PE_EPA_MYRS_c_EXP_2: Phospholipase A2 (20:5(5Z,8Z,11Z,14Z,17Z)/14:0) (phosphatidylethanolamine) | H2O + Phosphatidylethanolamine(20:5(5Z,8Z,11Z,14Z,17Z)/14:0) → 1-20:5(5Z,8Z,11Z,14Z,17Z)-2-lysophosphatidylethanolamine + H+ + Tetradecanoate (n-C14:0) | cytosol | - | CylT019863-RA or CylT019866-RA or CylT023476-RA or CylT025857-RA or CylT026847-RA or CylT026851-RA | -
PLA2PE_EPA_PALM_c_EXP_2: Phospholipase A2 (20:5(5Z,8Z,11Z,14Z,17Z)/16:0) (phosphatidylethanolamine) | H2O + Phosphatidylethanolamine(20:5(5Z,8Z,11Z,14Z,17Z)/16:0) → 1-20:5(5Z,8Z,11Z,14Z,17Z)-2-lysophosphatidylethanolamine + H+ + Hexadecanoate (n-C16:0) | cytosol | - | CylT019863-RA or CylT019866-RA or CylT023476-RA or CylT025857-RA or CylT026847-RA or CylT026851-RA | -
PLA2PE_EPA_HDE_c_EXP_2: Phospholipase A2 (20:5(5Z,8Z,11Z,14Z,17Z)/16:1(9Z)) (phosphatidylethanolamine) | H2O + Phosphatidylethanolamine(20:5(5Z,8Z,11Z,14Z,17Z)/16:1(9Z)) → 1-20:5(5Z,8Z,11Z,14Z,17Z)-2-lysophosphatidylethanolamine + H+ + Hexadecenoate (n-C16:1) | cytosol | - | CylT019863-RA or CylT019866-RA or CylT023476-RA or CylT025857-RA or CylT026847-RA or CylT026851-RA | -
PLA2PE_EPA_STC_c_EXP_2: Phospholipase A2 (20:5(5Z,8Z,11Z,14Z,17Z)/18:0) (phosphatidylethanolamine) | H2O + Phosphatidylethanolamine(20:5(5Z,8Z,11Z,14Z,17Z)/18:0) → 1-20:5(5Z,8Z,11Z,14Z,17Z)-2-lysophosphatidylethanolamine + H+ + Octadecanoate (n-C18:0) | cytosol | - | CylT019863-RA or CylT019866-RA or CylT023476-RA or CylT025857-RA or CylT026847-RA or CylT026851-RA | -
PLA2PE_EPA_OLE_c_EXP_2: Phospholipase A2 (20:5(5Z,8Z,11Z,14Z,17Z)/18:1(9Z)) (phosphatidylethanolamine) | H2O + Phosphatidylethanolamine(20:5(5Z,8Z,11Z,14Z,17Z)/18:1(9Z)) → 1-20:5(5Z,8Z,11Z,14Z,17Z)-2-lysophosphatidylethanolamine + H+ + Octadecenoate (n-C18:1) | cytosol | - | CylT019863-RA or CylT019866-RA or CylT023476-RA or CylT025857-RA or CylT026847-RA or CylT026851-RA | -
PLA2PE_EPA_EPA_c_EXP_2: Phospholipase A2 (20:5(5Z,8Z,11Z,14Z,17Z)/20:5(5Z,8Z,11Z,14Z,17Z)) (phosphatidylethanolamine) | H2O + Phosphatidylethanolamine(20:5(5Z,8Z,11Z,14Z,17Z)/20:5(5Z,8Z,11Z,14Z,17Z)) → 1-20:5(5Z,8Z,11Z,14Z,17Z)-2-lysophosphatidylethanolamine + H+ + Timnodonic acid C20:5, n-3 | cytosol | - | CylT019863-RA or CylT019866-RA or CylT023476-RA or CylT025857-RA or CylT026847-RA or CylT026851-RA | -
PLA2PE_EPA_DHA_c_EXP_2: Phospholipase A2 (20:5(5Z,8Z,11Z,14Z,17Z)/22:6(4Z,7Z,10Z,13Z,16Z,19Z)) (phosphatidylethanolamine) | H2O + Phosphatidylethanolamine(20:5(5Z,8Z,11Z,14Z,17Z)/22:6(4Z,7Z,10Z,13Z,16Z,19Z)) → 1-20:5(5Z,8Z,11Z,14Z,17Z)-2-lysophosphatidylethanolamine + Cervonic acid, C22:6 n-3 + H+ | cytosol | - | CylT019863-RA or CylT019866-RA or CylT023476-RA or CylT025857-RA or CylT026847-RA or CylT026851-RA | -
PLA2PE_DHA_MYRS_c_EXP_2: Phospholipase A2 (22:6(4Z,7Z,10Z,13Z,16Z,19Z)/14:0) (phosphatidylethanolamine) | H2O + Phosphatidylethanolamine(22:6(4Z,7Z,10Z,13Z,16Z,19Z)/14:0) → 1-22:6(4Z,7Z,10Z,13Z,16Z,19Z)-2-lysophosphatidylethanolamine + H+ + Tetradecanoate (n-C14:0) | cytosol | - | CylT019863-RA or CylT019866-RA or CylT023476-RA or CylT025857-RA or CylT026847-RA or CylT026851-RA | -
PLA2PE_DHA_PALM_c_EXP_2: Phospholipase A2 (22:6(4Z,7Z,10Z,13Z,16Z,19Z)/16:0) (phosphatidylethanolamine) | H2O + Phosphatidylethanolamine(22:6(4Z,7Z,10Z,13Z,16Z,19Z)/16:0) → 1-22:6(4Z,7Z,10Z,13Z,16Z,19Z)-2-lysophosphatidylethanolamine + H+ + Hexadecanoate (n-C16:0) | cytosol | - | CylT019863-RA or CylT019866-RA or CylT023476-RA or CylT025857-RA or CylT026847-RA or CylT026851-RA | -
PLA2PE_DHA_HDE_c_EXP_2: Phospholipase A2 (22:6(4Z,7Z,10Z,13Z,16Z,19Z)/16:1(9Z)) (phosphatidylethanolamine) | H2O + Phosphatidylethanolamine(22:6(4Z,7Z,10Z,13Z,16Z,19Z)/16:1(9Z)) → 1-22:6(4Z,7Z,10Z,13Z,16Z,19Z)-2-lysophosphatidylethanolamine + H+ + Hexadecenoate (n-C16:1) | cytosol | - | CylT019863-RA or CylT019866-RA or CylT023476-RA or CylT025857-RA or CylT026847-RA or CylT026851-RA | -